One subsystem of lane121s003995_shovill (franciscozorrilla/soil_auxo), a genome-scale metabolic model of an organism or community that the file does not name: 4 reactions and 1 gene.
The model file names no subsystems; reactions are grouped by the subsystem or pathway that their identifiers have in BiGG, VMH, KEGG or MetaCyc, so a group may be only a fragment of its pathway.

1. Fatty acid  CoA ligase  hexadecanoate, EC 6.2.1.3
   ATP + Coenzyme A + Hexadecanoate (n-C16:0) -> AMP + Palmitoyl-CoA (n-C16:0CoA) + Diphosphate  (cytosol)
   Genes: contig00027_29

2. Fatty acid  CoA ligase  hexadecenoate
   ATP + Coenzyme A + Hexadecenoate (n-C16:1) -> AMP + Hexadecenoyl-CoA (n-C16:1CoA) + Diphosphate  (cytosol)
   Genes: contig00027_29

3. Fatty acid  CoA ligase  octadecenoate
   ATP + Coenzyme A + Octadecenoate (n-C18:1) -> AMP + Octadecenoyl-CoA (n-C18:1CoA) + Diphosphate  (cytosol)
   Genes: contig00027_29

4. Fatty-acid--CoA ligase (octanoate), EC 6.2.1.3
   ATP + Coenzyme A + Octanoate (n-C8:0) -> AMP + Octanoyl-CoA (n-C8:0CoA) + Diphosphate  (cytosol)

Subsystem: Fatty acid activation